Cardiolipin Biosynthesis CL(14:0/16:1(9Z)/22:6(4Z,7Z,10Z,13Z,16Z,19Z)/18:2(9Z,12Z)) (SMP0200294)

Organism: Homo sapiens
Category: Metabolite Pathway / Metabolic

Description
Cardiolipin (CL) is an important component of the inner mitochondrial membrane where it constitutes about 20% of the total lipid composition. It is essential for the optimal function of numerous enzymes that are involved in mitochondrial energy metabolism (Wikipedia). Cardiolipin biosynthesis occurs mainly in the mitochondria, but there also exists an alternative synthesis route for CDP-diacylglycerol that takes place in the endoplasmic reticulum. This second route may supplement this pathway. All membrane-localized enzymes are coloured dark green in the image. First, dihydroxyacetone phosphate (or glycerone phosphate) from glycolysis is used by the cytosolic enzyme glycerol-3-phosphate dehydrogenase [NAD(+)] to synthesize sn-glycerol 3-phosphate. Second, the mitochondrial outer membrane enzyme glycerol-3-phosphate acyltransferase esterifies an acyl-group to the sn-1 position of sn-glycerol 3-phosphate to form 1-acyl-sn-glycerol 3-phosphate (lysophosphatidic acid or LPA). Third, the enzyme 1-acyl-sn-glycerol-3-phosphate acyltransferase converts LPA into phosphatidic acid (PA or 1,2-diacyl-sn-glycerol 3-phosphate) by esterifying an acyl-group to the sn-2 position of the glycerol backbone. PA is then transferred to the inner mitochondrial membrane to continue cardiolipin synthesis. Fourth, magnesium-dependent phosphatidate cytidylyltransferase catalyzes the conversion of PA into CDP-diacylglycerol. Fifth, CDP-diacylglycerol--glycerol-3-phosphate 3-phosphatidyltransferase synthesizes phosphatidylglycerophosphate (PGP). Sixth, phosphatidylglycerophosphatase and protein-tyrosine phosphatase dephosphorylates PGP to form phosphatidylglycerol (PG). Last, cardiolipin synthase catalyzes the synthesis of cardiolipin by transferring a phosphatidyl group from a second CDP-diacylglycerol to PG. It requires a divalent metal cation cofactor.

Proteins
Glycerol-3-phosphate dehydrogenase [NAD(+)], cytoplasmic (GPD1, P21695); 1-Acyl-sn-glycerol-3-phosphate acyltransferase epsilon (AGPAT5, Q9NUQ2); Phosphatidate cytidylyltransferase 2 (CDS2, O95674); CDP-diacylglycerol--glycerol-3-phosphate 3-phosphatidyltransferase, mitochondrial (PGS1, Q32NB8); Phosphatidylglycerophosphatase and protein-tyrosine phosphatase 1 (PTPMT1, Q8WUK0); Cardiolipin synthase (CRLS1, Q9UJA2); Glycerol-3-phosphate acyltransferase

Genes in the diagram
GPAM

Metabolites
CDP-DG(14:0/16:1(9Z)); CDP-DG(22:6(4Z,7Z,10Z,13Z,16Z,19Z)/18:2(9Z,12Z)); Coenzyme A; Cytidine monophosphate; Cytidine triphosphate; Dihydroxyacetone phosphate; Glycerol 3-phosphate; Hydrogen Ion; LysoPA(14:0/0:0); NAD; NADH; PA(14:0/16:1(9Z)); Palmitoleyl-CoA; PG(16:0/16:0); PGP(14:0/16:1(9Z)); Phosphate; Pyrophosphate; Tetradecanoyl-CoA ; Water

Reactions among these elements
1. Dihydroxyacetone phosphate + NADH => Glycerol 3-phosphate + NAD; catalysed by Glycerol-3-phosphate dehydrogenase [NAD(+)], cytoplasmic (GPD1)
2. CDP-DG(14:0/16:1(9Z)) + Glycerol 3-phosphate => PGP(14:0/16:1(9Z)) + Cytidine monophosphate; catalysed by CDP-diacylglycerol--glycerol-3-phosphate 3-phosphatidyltransferase, mitochondrial
3. Tetradecanoyl-CoA  + Glycerol 3-phosphate => Coenzyme A + LysoPA(14:0/0:0); catalysed by Glycerol-3-phosphate acyltransferase (GPAM), glycerol-3-phosphate acyltransferase
4. LysoPA(14:0/0:0) + Palmitoleyl-CoA => Coenzyme A + PA(14:0/16:1(9Z)); catalysed by 1-Acyl-sn-glycerol-3-phosphate acyltransferase epsilon

References
PMID 16678169, PMID 21173190, PMID 22409430, PMID 18238778, PMID 16460752, PMID 24549054, PMID 7772607, PMID 14702039, PMID 17974005